One subsystem of Lactobacillus sanfranciscensis TMW 1.1304 (Tjmoutinho/Lactobacillus), a genome-scale metabolic model of Fructilactobacillus sanfranciscensis TMW 1.1304: 7 reactions and 11 genes.
The model file names no subsystems; reactions are grouped by the subsystem or pathway that their identifiers have in BiGG, VMH, KEGG or MetaCyc, so a group may be only a fragment of its pathway.

reaction | equation | compartment | EC | gene rule | PMID
N-Acetyl-L-aspartate amidohydrolase | H2O + N-Acetyl-L-aspartate ⇌ Acetate + L-Aspartate | cytosol | 3.5.1.15 | 714313_._3_._peg_._1132 or 714313_._3_._peg_._1133 or 714313_._3_._peg_._1347 | -
L-Aspartate:2-oxoglutarate aminotransferase | 2-Oxoglutarate + L-Aspartate ⇌ L-Glutamate + Oxaloacetate | cytosol | 2.6.1.1 | 714313_._3_._peg_._1121 or 714313_._3_._peg_._833 | -
L-Glutamate:ammonia ligase (ADP-forming) | ATP + NH3 + L-Glutamate → ADP + Phosphate + L-Glutamine + H+ | cytosol | 6.3.1.2 | 714313_._3_._peg_._416 | -
L-Citrulline:L-aspartate ligase (AMP-forming) | ATP + L-Aspartate + Citrulline ⇌ PPi + AMP + 2 H+ + L-Argininosuccinate | cytosol | 6.3.4.5 | 714313_._3_._peg_._1023 | -
2-(Nomega-L-arginino)succinate arginine-lyase (fumarate-forming) | L-Argininosuccinate ⇌ L-Arginine + Fumarate | cytosol | 4.3.2.1 | 714313_._3_._peg_._1021 or 714313_._3_._peg_._1022 | -
Carbon-dioxide:ammonia ligase (ADP-forming,carbamate-phosphorylating) | H2O + 2 ATP + CO2 + NH3 ⇌ 2 ADP + Phosphate + 3 H+ + Carbamoylphosphate | cytosol | 6.3.4.16, 6.3.4.16- | 714313_._3_._peg_._390 | -
L-Asparagine amidohydrolase | H2O + L-Asparagine → NH3 + L-Aspartate | cytosol | 3.5.1.1, 3.5.1.38 | 714313_._3_._peg_._286 | -

Genes: 714313_._3_._peg_._1021, 714313_._3_._peg_._1022, 714313_._3_._peg_._1132, 714313_._3_._peg_._1133, 714313_._3_._peg_._1347, 714313_._3_._peg_._416, 714313_._3_._peg_._390, 714313_._3_._peg_._1121, 714313_._3_._peg_._833, 714313_._3_._peg_._1023, 714313_._3_._peg_._286

Subsystem: Alanine, aspartate and glutamate metabolism